Pathway: Sulfur cycle - Perognathus longimembris pacificus (Pacific pocket mouse)
KEGG pathway plop01320
Organism: Perognathus longimembris pacificus (Pacific pocket mouse) (Eukaryotes > Animals > Mammals > Rodents)
Projected from a reference pathway through KEGG orthologs, so not all of it need apply to this organism.
Class: Pathway map

Reactions:
- Sulfate => Adenylyl sulfate. ATP + Sulfate <=> Diphosphate + Adenylyl sulfate (R00529, EC 2.7.7.4). Catalysed by 3'-phosphoadenosine 5'-phosphosulfate synthase: Papss1 (125341383), Papss2 (125346320).
- Adenylyl sulfate => 3'-Phosphoadenylyl sulfate. ATP + Adenylyl sulfate <=> ADP + 3'-Phosphoadenylyl sulfate (R00509, EC 2.7.1.25). Catalysed by 3'-phosphoadenosine 5'-phosphosulfate synthase: Papss1, Papss2.
